One subsystem of Eramosum.tcds.top3.gramPosN.cim8.manual (NoraBeier/cAAMsGEMs_of_SIHUMIx), a genome-scale metabolic model of an organism or community that the file does not name: 32 reactions.
The model file names no subsystems; reactions are grouped by the subsystem or pathway that their identifiers have in BiGG, VMH, KEGG or MetaCyc, so a group may be only a fragment of its pathway.

- Meso-2,6-Diaminoheptanedioate [extracellular space] ⇌ Meso-2,6-Diaminoheptanedioate [periplasm]. Meso-2,6-Diaminoheptanedioate transport via diffusion (extracellular to periplasm), no gene assigned.
- N-Acetyl-D-glucosamine [extracellular space] ⇌ N-Acetyl-D-glucosamine [periplasm]. N-Acetyl-D-glucosamine transport via diffusion (extracellular to periplasm), no gene assigned.
- N-Acetylmuramate [extracellular space] → N-Acetylmuramate [periplasm]. N-acetylmuramate transport via diffusion (extracellular to periplasm), no gene assigned.
- Adenine [extracellular space] ⇌ Adenine [periplasm]. Adenine transport via diffusion (extracellular to periplasm), no gene assigned.
- L-Asparagine [extracellular space] ⇌ L-Asparagine [periplasm]. L-asparagine transport via diffusion (extracellular to periplasm), no gene assigned.
- N,N'-diacetylchitobiose [extracellular space] ⇌ N,N'-diacetylchitobiose [periplasm]. Chitobiose transport via diffusion (extracellular to periplasm), no gene assigned.
- CO2 [extracellular space] ⇌ CO2 [periplasm]. CO2 transport via diffusion (extracellular to periplasm), spontaneous (no gene).
- 1,5-Diaminopentane [extracellular space] ⇌ 1,5-Diaminopentane [periplasm]. 1,5-Diaminopentane transport via diffusion (extracellular to periplasm), no gene assigned.
- Fe2+ [extracellular space] ⇌ Fe2+ [periplasm]. Iron (II) transport via diffusion (extracellular to periplasm), no gene assigned.
- Glycerophosphoglycerol [extracellular space] ⇌ Glycerophosphoglycerol [periplasm]. Glycerophoglycerol transport via diffusion (extracellular to periplasm), no gene assigned.
- L-Glutamine [extracellular space] ⇌ L-Glutamine [periplasm]. L-glutamine transport via diffusion (extracellular to periplasm), no gene assigned.
- Glycine betaine [extracellular space] ⇌ Glycine betaine [periplasm]. Glycine betaine transport via diffusion (extracellular to periplasm), no gene assigned.
- H2O [extracellular space] ⇌ H2O [periplasm]. H2O transport via diffusion (extracellular to periplasm), spontaneous (no gene).
- L-Homoserine [extracellular space] ⇌ L-Homoserine [periplasm]. L-homoserine transport via diffusion (extracellular to periplasm), no gene assigned.
- L-Isoleucine [extracellular space] ⇌ L-Isoleucine [periplasm]. L-isoleucine transport via diffusion (extracellular to periplasm), no gene assigned.
- L-alanine-L-glutamate [extracellular space] ⇌ L-alanine-L-glutamate [periplasm]. L-alanyl-L-glutamate transport via diffusion (extracellular to periplasm), no gene assigned.
- Lactose [extracellular space] ⇌ Lactose [periplasm]. Lactose transport via diffusion (extracellular to periplasm), no gene assigned.
- L-Leucine [extracellular space] ⇌ L-Leucine [periplasm]. L-leucine transport via diffusion (extracellular to periplasm), no gene assigned.
- L-Lysine [extracellular space] ⇌ L-Lysine [periplasm]. L-lysine transport via diffusion (extracellular to periplasm), no gene assigned.
- 2(alpha-D-Mannosyl)-D-glycerate [extracellular space] ⇌ 2(alpha-D-Mannosyl)-D-glycerate [periplasm]. 2-O-alpha-mannosyl-D-glycerate transport via diffusion (extracellular to periplasm), no gene assigned.
- Melibiose [extracellular space] ⇌ Melibiose [periplasm]. Melibiose transport via diffusion (extracellular to periplasm), no gene assigned.
- L-Methionine [extracellular space] ⇌ L-Methionine [periplasm]. L-methionine transport via diffusion (extracellular to periplasm), no gene assigned.
- Ammonium [extracellular space] ⇌ Ammonium [periplasm]. Ammonia transport via diffusion (extracellular to periplasm), spontaneous (no gene).
- Nitrite [extracellular space] ⇌ Nitrite [periplasm]. Nitrite transport via diffusion (extracellular to periplasm), no gene assigned.
- O2 [extracellular space] ⇌ O2 [periplasm]. Oxygen transport via diffusion (extracellular to periplasm), spontaneous (no gene).
- Ornithine [extracellular space] ⇌ Ornithine [periplasm]. Ornithine transport via diffusion (extracellular to periplasm), no gene assigned.
- Pyridoxamine [extracellular space] ⇌ Pyridoxamine [periplasm]. Pyridoxamine transport via diffusion (extracellular), no gene assigned.
- Sulfite [extracellular space] ⇌ Sulfite [periplasm]. Sulfite transport via diffusion (extracellular to periplasm), no gene assigned.
- Tetrathionate [extracellular space] ⇌ Tetrathionate [periplasm]. Tetrathionate transport via diffusion extracellular to periplasm, no gene assigned.
- L-Threonine [extracellular space] ⇌ L-Threonine [periplasm]. L-threonine transport via diffusion (extracellular to periplasm), no gene assigned.
- Trehalose [extracellular space] ⇌ Trehalose [periplasm]. Trehalose transport via diffusion (extracellular to periplasm), no gene assigned.
- L-Valine [extracellular space] ⇌ L-Valine [periplasm]. L-valine transport via diffusion (extracellular to periplasm), no gene assigned.

Subsystem: Transport, Outer Membrane Porin